Helicobacter pylori 26695 SEED model (ModelSEED/ProjectNotebooks): Formaldehyde assimilation: Ribulose monophosphate pathway
Organism: Helicobacter pylori 26695
7 reactions and 6 genes.

reaction | equation | compartment | EC | gene rule | PMID
beta-D-Glucose 6-phosphate ketol-isomerase | beta-D-Glucose 6-phosphate <-> D-fructose-6-phosphate | cytosol | 5.3.1.9 | peg.1153 | -
D-Glucose-6-phosphate ketol-isomerase | D-glucose-6-phosphate <-> D-fructose-6-phosphate | cytosol | 5.3.1.9 | peg.1153 | -
L-Glutamine:D-fructose-6-phosphate aminotransferase (hexose | L-Glutamine + D-fructose-6-phosphate <-> L-Glutamate + D-Glucosamine phosphate | cytosol | 2.6.1.16 | peg.1518 | -
6-Phospho-D-gluconate hydro-lyase | 6-Phospho-D-gluconate -> H2O + 2-Keto-3-deoxy-6-phosphogluconate | cytosol | 4.2.1.12 | peg.1087 | -
2-dehydro-3-deoxy-D-gluconate-6-phosphate | 2-Keto-3-deoxy-6-phosphogluconate <-> Pyruvate + Glyceraldehyde3-phosphate | cytosol | 4.1.2.14 | peg.1086 | -
D-Fructose-1,6-bisphosphate D-glyceraldehyde-3-phosphate-lyase | D-fructose-1,6-bisphosphate <-> Glycerone-phosphate + Glyceraldehyde3-phosphate | cytosol | 4.1.2.13 | peg.173 | -
D-Glucose-6-phosphate:NADP+ 1-oxoreductase | NADP + D-glucose-6-phosphate <-> NADPH + H+ + 6-phospho-D-glucono-1-5-lactone | cytosol | 1.1.1.49 | peg.1088 | -